Purine and Pyrimidine Biosynthesis in an organism or community that the file does not name
Subsystem of TparvaMuguga (maureencarey/paradigm), a genome-scale metabolic model of an organism or community that the file does not name. It holds 19 reactions and 16 genes.
The model file names no subsystems; reactions are grouped by the subsystem or pathway that their identifiers have in BiGG, VMH, KEGG or MetaCyc, so a group may be only a fragment of its pathway.

1. 3  5  cyclic nucleotide phosphodiesterase (PDE5)
   3 5 Cyclic CMP + H2O → CMP + H+  (cytoplasm)
   Genes: TP01_1200-t26_1-p1

2. Aspartate carbamoyltransferase (ASPCT), EC 2.1.3.2
   L-Aspartate + Carbamoyl phosphate → N-Carbamoyl-L-aspartate + H+ + Phosphate  (cytoplasm)
   Genes: TP01_0476-t26_1-p1 or TP03_0048-t26_1-p1

3. CTP synthase (glutamine) (CTPS2), EC 6.3.4.2
   ATP + L-Glutamine + H2O + UTP → ADP + CTP + L-Glutamate + 2 H+ + Phosphate  (cytoplasm)
   Genes: TP02_0838-t26_1-p1

4. Dihydoorotic acid dehydrogenase (quinone8) (DHORD2)
   (S)-Dihydroorotate + Ubiquinone-8 → Orotate + Ubiquinol-8  (cytoplasm)
   Genes: TP02_0171-t26_1-p1

5. 3  5  cyclic nucleotide phosphodiesterase (PDE3)
   3 5 Cyclic IMP + H2O → H+ + IMP  (cytoplasm)
   Genes: TP01_1200-t26_1-p1

6. IMP dehydrogenase (IMPD), EC 1.1.1.205
   H2O + IMP + Nicotinamide adenine dinucleotide → H+ + Nicotinamide adenine dinucleotide - reduced + Xanthosine 5'-phosphate  (cytoplasm)
   Genes: TP03_0220-t26_1-p1

7. GMP synthase (GMPS), EC 6.3.5.2
   ATP + Ammonium + Xanthosine 5'-phosphate → AMP + GMP + 2 H+ + Diphosphate  (cytoplasm)
   Genes: TP01_0862-t26_1-p1

8. GMP reductase (GMPR), EC 1.7.1.7
   GMP + 2 H+ + Nicotinamide adenine dinucleotide phosphate - reduced → IMP + Nicotinamide adenine dinucleotide phosphate + Ammonium  (cytoplasm)
   Genes: TP01_0363-t26_1-p1

9. Adenylosuccinate synthase (ADSS), EC 6.3.4.4
   L-Aspartate + GTP + IMP → N6-(1,2-Dicarboxyethyl)-AMP + GDP + 2 H+ + Phosphate  (cytoplasm)
   Genes: TP04_0033-t26_1-p1

10. Adenylsuccinate lyase (ADSL1r), EC 4.3.2.2
   N6-(1,2-Dicarboxyethyl)-AMP → AMP + Fumarate  (cytoplasm)
   Genes: TP03_0773-t26_1-p1

11. Guanylate kinase  GMPdATP (GK2), EC 2.7.4.8
   DATP + GMP → DADP + GDP  (cytoplasm)
   Genes: TP02_0576-t26_1-p1

12. GMP synthase (GMPS2), EC 6.3.5.2
   ATP + L-Glutamine + H2O + Xanthosine 5'-phosphate → AMP + L-Glutamate + GMP + 2 H+ + Diphosphate  (cytoplasm)
   Genes: TP01_0862-t26_1-p1

13. Adenylosuccinate lyase (ADSL2r), EC 4.3.2.2
   (S)-2-[5-Amino-1-(5-phospho-D-ribosyl)imidazole-4-carboxamido]succinate → 5-Amino-1-(5-Phospho-D-ribosyl)imidazole-4-carboxamide + Fumarate  (cytoplasm)
   Genes: TP03_0773-t26_1-p1

14. Dihydroorotic acid (menaquinone-8) (DHORD5)
   (S)-Dihydroorotate + Menaquinone 8 → Menaquinol 8 + Orotate  (cytoplasm)
   Genes: TP02_0171-t26_1-p1

15. Dihydroorotase (DHORTS), EC 3.5.2.3
   (S)-Dihydroorotate + H2O → N-Carbamoyl-L-aspartate + H+  (cytoplasm)
   Genes: TP03_0048-t26_1-p1 or TP04_0882-t26_1-p1

16. Orotate phosphoribosyltransferase (ORPT), EC 2.4.2.10
   Orotidine 5'-phosphate + Diphosphate → Orotate + 5-Phospho-alpha-D-ribose 1-diphosphate  (cytoplasm)
   Genes: TP01_0073-t26_1-p1

17. 3  5  cyclic nucleotide phosphodiesterase (PDE2), EC 3.1.4.17
   3 5 Cyclic dAMP + H2O → DAMP + H+  (cytoplasm)
   Genes: TP01_1200-t26_1-p1

18. YUMP synthetase (YUMPS)
   Alpha-D-Ribose 5-phosphate + Uracil → H2O + Pseudouridine 5 phosphate C9H11N2O9P  (cytoplasm)
   Genes: TP01_1102-t26_1-p1 or TP02_0508-t26_1-p1

19. Orotidine-5'-phosphate decarboxylase (OMPDC), EC 4.1.1.23
   H+ + Orotidine 5'-phosphate → CO2 + UMP  (cytoplasm)
   Genes: TP01_1133

Genes: TP01_0363-t26_1-p1, TP03_0220-t26_1-p1, TP01_1200-t26_1-p1, TP01_0862-t26_1-p1, TP03_0773-t26_1-p1, TP01_0476-t26_1-p1, TP03_0048-t26_1-p1, TP02_0838-t26_1-p1, TP02_0576-t26_1-p1, TP04_0033-t26_1-p1, TP02_0171-t26_1-p1, TP04_0882-t26_1-p1, TP01_0073-t26_1-p1, TP01_1102-t26_1-p1, TP02_0508-t26_1-p1, TP01_1133